Cardiolipin Biosynthesis CL(10:0/10:0/25:1(11Z)/27:1(11Z)) (PW003734)

Organism: Saccharomyces cerevisiae S288C
Source: YMDB

Reactions of these enzymes among the pathway's metabolites:
1. PA(10:0/10:0) + Hydrogen Ion + Cytidine triphosphate => Pyrophosphate + CDP-DG(10:0/10:0); enzyme: Phosphatidate cytidylyltransferase (CDS1), Phosphatidate cytidylyltransferase, mitochondrial (TAM41)
2. CDP-DG(10:0/10:0) + Glycerol 3-phosphate => PGP(10:0/10:0) + hydron + Cytidine monophosphate; enzyme: CDP-diacylglycerol--glycerol-3-phosphate 3-phosphatidyltransferase (PGS1)
3. PGP(10:0/10:0) + water => phosphate + PG(10:0/10:0); enzyme: Phosphatidylglycerophosphatase GEP4, mitochondrial (GEP4)
4. PG(10:0/10:0) + CDP-DG(25:1(11Z)/27:1(11Z)) => Cytidine monophosphate + Hydrogen Ion + CL(10:0/10:0/25:1(11Z)/27:1(11Z)); enzyme: Cardiolipin synthase (CRD1)
5. CL(10:0/10:0/25:1(11Z)/27:1(11Z)) => 1-MLCL(0:0/16:0/16:0/16:0); enzyme: Cld1p (N1P9W4)
6. 2-MLCL(16:0/16:0/16:0/0:0) => CL(10:0/10:0/25:1(11Z)/27:1(11Z)); enzyme: Taz1p (N1NWI7)

Proteins:
Probable 1-acyl-sn-glycerol-3-phosphate acyltransferase (SLC1, YDL052C, P33333); Glycerol-3-phosphate O-acyltransferase 1 (GPT1, YBL011W, P32784); Glycerol-3-phosphate O-acyltransferase 2 (GPT2, YKR067W, P36148); Lysophospholipid acyltransferase (ALE1, YOR175C, Q08548); CDP-diacylglycerol--glycerol-3-phosphate 3-phosphatidyltransferase (PGS1, YCL004W, P25578); Phosphatidate cytidylyltransferase (CDS1, YBR029C, P38221); Cardiolipin synthase (CRD1, YDL142C, Q07560); Lipase 5 (TGL5, YOR081C, Q12043); Lipase 4 (TGL4, YKR089C, P36165); Phosphatidylglycerophosphatase GEP4, mitochondrial (GEP4, YHR100C, P38812); Taz1p (N1NWI7); Cld1p (N1P9W4); Mitochondrial distribution and morphology protein 35 (MDM35, YKL053C-A, O60200); Mitochondrial distribution and morphology protein 10 (MDM10, YAL010C, P18409); Maintenance of mitochondrial morphology protein 1 (MMM1, YLL006W, P41800); Mitochondrial distribution and morphology protein 34 (MDM34, YGL219C, P53083); Phosphatidate cytidylyltransferase, mitochondrial (TAM41, YGR046W, P53230); Protein UPS1, mitochondrial (UPS1, YLR193C, Q05776); Lysophosphatidic acid:oleoyl-CoA acyltransferase 1 (LOA1, YPR139C, Q06508); Mitochondrial distribution and morphology protein 12 (MDM12, YOL009C, Q92328)

Metabolites:
Coenzyme A; Glycerol 3-phosphate; Pyrophosphate; LPA(16:0/0:0); Cytidine triphosphate; Palmityl-CoA; Dihydroxyacetone phosphate; Cytidine monophosphate; NADPH; NADP; hexadec-2-enoyl-CoA; palmitoyl-CoA; hydron; water; phosphate; PA(16:0/16:1(9Z)); CL(10:0/10:0/25:1(11Z)/27:1(11Z)); 1-MLCL(0:0/16:0/16:0/16:0); 2-MLCL(16:0/16:0/16:0/0:0); CDP-DG(10:0/10:0); CDP-DG(25:1(11Z)/27:1(11Z)); PA(10:0/10:0); Glycerone phosphate; PG(10:0/10:0); PGP(10:0/10:0)